One subsystem of model (BioSystemsUM/merlinv4_paper), a genome-scale metabolic model of an organism or community that the file does not name: 8 reactions and 5 genes.
The model file names no subsystems; reactions are grouped by the subsystem or pathway that their identifiers have in BiGG, VMH, KEGG or MetaCyc, so a group may be only a fragment of its pathway.

1. L-Valine+TRNA(Val)+ATPC10H12N5O13P3=>Diphosphate+L-Valyl-tRNA(Val)+AMPC10H12N5O7P, EC 6.1.1.9
   L-Valine_C5H11NO2 + TRNA(Val)_C15H21N5O10PR + ATP C10H12N5O13P3_C10H12N5O13P3 → Diphosphate_P2HO7 + L-Valyl-tRNA(Val)_C5H10NOR + AMP C10H12N5O7P_C10H12N5O7P  (9)
   Genes: CRv4_Au5_s12_g3806_t1

2. (S)-2-Acetolactate<=>3-Hydroxy-3-methyl-2-oxobutanoicacid, EC 1.1.1.86, 5.4.99.3
   (S)-2-Acetolactate_null ⇌ 3-Hydroxy-3-methyl-2-oxobutanoic acid_null  (9)
   Genes: CRv4_Au5_s10_g343_t1

3. H++Nicotinamideadeninedinucleotidephosphate-reduced+3-Hydroxy-3-methyl-2-oxobutanoicacid=>(R)-2,3-Dihydroxy-3-methylbutanoate+Nicotinamideadeninedinucleotidephosphate, EC 1.1.1.86
   H+_H + Nicotinamide adenine dinucleotide phosphate - reduced_C21H26N7O17P3 + 3-Hydroxy-3-methyl-2-oxobutanoic acid_null → (R)-2,3-Dihydroxy-3-methylbutanoate_C5H9O4 + Nicotinamide adenine dinucleotide phosphate_C21H25N7O17P3  (9)
   Genes: CRv4_Au5_s10_g343_t1

4. L-Threonine=>2-Oxobutanoate+Ammonium, EC 4.3.1.19
   L-Threonine_C4H9NO3 → 2-Oxobutanoate_null + Ammonium_NH4  (9)
   Genes: CRv4_Au5_s2_g8272_t1

5. 2-(alpha-Hydroxyethyl)thiaminediphosphate+2-Oxobutanoate=>(S)-2-Aceto-2-hydroxybutanoate+Thiaminediphosphate, EC 2.2.1.6
   2-(alpha-Hydroxyethyl)thiamine diphosphate_null + 2-Oxobutanoate_null → (S)-2-Aceto-2-hydroxybutanoate_null + Thiamine diphosphate_null  (9)
   Genes: CRv4_Au5_s23_g9893_t1

6. (S)-2-Aceto-2-hydroxybutanoate<=>(R)-3-Hydroxy-3-methyl-2-oxopentanoate, EC 1.1.1.86, 5.4.99.3
   (S)-2-Aceto-2-hydroxybutanoate_null ⇌ (R)-3-Hydroxy-3-methyl-2-oxopentanoate_null  (9)
   Genes: CRv4_Au5_s10_g343_t1

7. H++Nicotinamideadeninedinucleotidephosphate-reduced+(R)-3-Hydroxy-3-methyl-2-oxopentanoate=>(R)-2,3-Dihydroxy-3-methylpentanoate+Nicotinamideadeninedinucleotidephosphate, EC 1.1.1.86
   H+_H + Nicotinamide adenine dinucleotide phosphate - reduced_C21H26N7O17P3 + (R)-3-Hydroxy-3-methyl-2-oxopentanoate_null → (R)-2,3-Dihydroxy-3-methylpentanoate_C6H11O4 + Nicotinamide adenine dinucleotide phosphate_C21H25N7O17P3  (9)
   Genes: CRv4_Au5_s10_g343_t1

8. (R)-2,3-Dihydroxy-3-methylpentanoate=>H2OH2O+(S)-3-Methyl-2-oxopentanoate, EC 4.2.1.9
   (R)-2,3-Dihydroxy-3-methylpentanoate_C6H11O4 → H2O H2O_H2O + (S)-3-Methyl-2-oxopentanoate_C6H9O3  (9)
   Genes: CRv4_Au5_s4_g11753_t1

Genes: CRv4_Au5_s10_g343_t1, CRv4_Au5_s4_g11753_t1, CRv4_Au5_s12_g3806_t1, CRv4_Au5_s23_g9893_t1, CRv4_Au5_s2_g8272_t1

Subsystem: Valine, leucine and isoleucine biosynthesis